One subsystem of AGORA2 Streptococcus dysgalactiae subsp equisimilis RE378, a genome-scale metabolic model of Streptococcus dysgalactiae subsp equisimilis RE378, version 2.01: 6 reactions and 6 genes.

1. glutamate racemase, EC 5.1.1.3
   D-Glutamate <-> L-glutamate  (cytosol)
   Genes: 617121.3.393.peg

2. L-Alanine Transaminase, EC 2.6.1.2
   2-Oxoglutarate + L-alanine <-> L-glutamate + Pyruvate  (cytosol)
   Genes: 617121.3.1800.peg

3. ATP:L-glutamate 1-phosphotransferase
   ATP + L-glutamate + H+ <-> ADP + L-Glutamyl 1-phosphate  (cytosol)
   Genes: GGS_RS09265 or I6H74_RS03035

4. Glutamine Synthetase, EC 6.3.1.2
   ATP + L-glutamate + Ammonium -> ADP + L-glutamine + H+ + phosphate  (cytosol)
   Genes: 617121.3.1901_18.peg

5. glutamate dehydrogenase (NADP), EC 1.4.1.4
   L-glutamate + H2O + NADP+ <-> 2-Oxoglutarate + H+ + NADPH + Ammonium  (cytosol)
   Genes: 617121.3.832_8.peg

6. 1-pyrroline-5-carboxylate dehydrogenase, EC 1.5.1.12
   1-Pyrroline-5-carboxylate + 2 H2O + NAD+ -> L-glutamate + H+ + NADH  (cytosol)

Subsystem: Glutamate metabolism